Path2Models BMID000000140823: Selenocompound metabolism
Organism: Hyperthermus butylicus (strain DSM 5456 / JCM 9403)
7 reactions and 6 genes.
The model assigns no subsystems; reactions are grouped by the KEGG pathway of their KEGG reaction, so a group may be only a fragment of its pathway. Arrows are two-way because the pipeline did not curate directions.

1. Hydrogen selenide:NADP+ oxidoreductase (MNXR15372_i), EC 1.8.1.2, 1.8.1.9
   2 H(+) + 3 H2O + 3 NADP(+) + hydrogen selenide <-> 5 H(+) + selenous acid + 3 NADPH  (intracellular)
   Genes: HBUT_RS00920 [Hbut_0180]

2. ATP:selenate adenylyltransferase (MNXR55908_i), EC 2.7.7.4
   2 H(+) + selenic acid + ATP <-> 2 H(+) + diphosphate(3-) + adenosine 5'-phosphoselenate  (intracellular)
   Genes: sat [Hbut_1499] or MetaCyc_GC56_1499_MONOMER

3. Selenomethionine:tRNAMet ligase (AMP-forming) (MNXR59708_i), EC 6.1.1.10
   diphosphate(3-) + AMP + Sem-tRNA(Met) <-> L-selenomethionine + ATP + tRNA(Met)  (intracellular)
   Genes: metG [Hbut_1110]

4. 5-methyltetrahydropteroyltri-L-glutamate:L-selenohomocysteine Se-methyltransferase (MNXR61122_i), EC 2.1.1.13, 2.1.1.14
   5 H(+) + L-selenomethionine + tetrahydropteroyltri-L-glutamate(4-) <-> 5 H(+) + selenohomocysteine + 5-methyltetrahydropteroyltri-L-glutamate(4-)  (intracellular)
   Genes: HBUT_RS03800 [Hbut_0726]

5. methaneselenol:NADP+ oxidoreductase (MNXR61128_i), EC 1.8.1.9
   2 H2O + 2 NADP(+) + methylselenol <-> 2 H(+) + Methylselenic acid + 2 NADPH  (intracellular)
   Genes: HBUT_RS00920 [Hbut_0180]

6. O-phosphorylhomoserine:selenocysteine Se-(3-amino-3-carboxypropyl)transferase (MNXR15849_i), EC 2.5.1.-, 2.5.1.48
   H(+) + O-phosphonato-L-homoserine(2-) + L-selenocysteine zwitterion <-> H(+) + L-selenocystathionine + phosphate  (intracellular)
   Genes: HBUT_RS04290 [Hbut_0818]

7. O4-succinyl-L-homoserine:L-selenocysteine Se-(3-amino-3-carboxypropyl)transferase (MNXR11613_i), EC 2.5.1.48
   H(+) + L-selenocystathionine + succinate(2-) <-> L-selenocysteine zwitterion + O-succinyl-L-homoserinate(1-)  (intracellular)
   Genes: HBUT_RS04290 [Hbut_0818]

Genes: HBUT_RS00920, metG, HBUT_RS04290, sat, MetaCyc_GC56_1499_MONOMER, HBUT_RS03800